One subsystem of 36874.15 (emmamglass/ProbioticsAndWomensHealth), a genome-scale metabolic model of Porphyromonas cangingivalis: 4 reactions and 3 genes.
The model file names no subsystems; reactions are grouped by the subsystem or pathway that their identifiers have in BiGG, VMH, KEGG or MetaCyc, so a group may be only a fragment of its pathway.
The model names genes by KEGG entries, such as lgl:AO203_08880. These are probably homologs, not this organism's own genes.

1. Dienelactone Hydrolase, EC 3.1.1.45
   2-Chloro-5-methyl-cis-dienelactone + H2O <-> 2-Chloro-5-methylmaleylacetate + H+  (cytosol)
   Genes: lgl:AO203_08880 or thc:TCCBUS3UF1_17280

2. Dienelactone Hydrolase, EC 3.1.1.45
   3-Chloro-2-methylmaleylacetate + H+ -> 3-Chloro-2-methyldienelactone + H2O  (cytosol)
   Genes: lgl:AO203_08880 or thc:TCCBUS3UF1_17280

3. Toluene,NADPH:oxogen oxidoreductase (2-hydroxylating), EC 1.14.13.7
   Toluol + NADPH + O2 + H+ -> o-Cresol + H2O + NADP  (cytosol)
   Genes: agu:AS4_16410

4. o-Cresol,NADPH:oxogen oxidoreductase (2-hydroxylating), EC 1.14.13.7
   NADPH + O2 + H+ + o-Cresol -> 3-Methylcatechol + H2O + NADP  (cytosol)
   Genes: agu:AS4_16410

Subsystem: Toluene degradation